One subsystem of AGORA 1.03 Dysgonomonas gadei ATCC BAA-286, a genome-scale metabolic model of Dysgonomonas gadei ATCC BAA-286: 3 reactions and 3 genes.

- NG,NG-Dimethyl-L-arginine + H2O <=> L-citrulline + Dimethylamine in the cytosol. NG,NG-Dimethyl-L-arginine dimethylamidohydrolase, encoded by g.3127.peg.2960.
- NADP+ + Protein dithiol <=> H+ + NADPH + Protein disulfide in the cytosol. NADPH protein-disulfide oxidoreductase, encoded by g.3127.peg.3953.
- H2O + Peptide-L-methionine + Oxidized thioredoxin <=> Peptide-L-methionine (R)-S-oxide + Reduced thioredoxin in the cytosol. Peptide-methionine thioredoxin-disulfide S-oxidoreductase, encoded by g.3127.peg.343.

Subsystem: Others